Path2Models BMID000000140643: Histidine metabolism
Organism: Terriglobus saanensis (strain ATCC BAA-1853 / DSM 23119 / SP1PR4)
16 reactions and 25 genes.
The model assigns no subsystems; reactions are grouped by the KEGG pathway of their KEGG reaction, so a group may be only a fragment of its pathway. Arrows are two-way because the pipeline did not curate directions.

1. 4,5-Dihydro-4-oxo-5-imidazolepropanoate hydro-lyase, EC 4.2.1.49
   H(+) + 4-Imidazolone-5-propanoate <=> H(+) + H2O + trans-urocanate  (intracellular)
   Genes: AciPR4_1408 or MetaCyc_GHYY_1422_MONOMER

2. N-Methylhistamine:oxygen oxidoreductase (deaminating) (copper-containing), EC 1.4.3.4
   H2O + N(tele)-methylhistaminium + dioxygen <=> NH4(+) + hydrogen peroxide + 1-methylimidazole-4-acetaldehyde  (intracellular)
   Genes: AciPR4_0468 or AciPR4_3406 or AciPR4_3616 or AciPR4_4021

3. R00270
   H(+) + H2O + 4-oxoglutaramate <=> H(+) + NH4(+) + 2-oxoglutarate  (intracellular)

4. 5-Amino-2-oxopentanoate:2-oxoglutarate aminotransferase, EC 2.6.1.9
   3-(imidazol-4-yl)-2-oxopropyl phosphate(2-) + L-glutamate <=> L-histidinol phosphate(1-) + 2-oxoglutarate  (intracellular)
   Genes: AciPR4_0470 or AciPR4_3064 or MetaCyc_GHYY_3097_MONOMER

5. L-Histidinol-phosphate phosphohydrolase, EC 3.1.3.15
   L-histidinol(1+) + phosphate <=> L-histidinol phosphate(1-) + H2O  (intracellular)
   Genes: MetaCyc_GHYY_3098_MONOMER

6. 1-(5-phospho-D-ribosyl)-ATP:diphosphate phospho-alpha-D-ribosyl-transferase, EC 2.4.2.17
   ATP + 5-phosphoribosyl diphosphate <=> diphosphate(3-) + 1-(5-phospho-D-ribosyl)-ATP  (intracellular)
   Genes: AciPR4_3062 or MetaCyc_GHYY_3095_MONOMER

7. Phosphoribosyl-ATP pyrophosphohydrolase, EC 3.6.1.31
   H(+) + diphosphate(3-) + 1-(5-phosphoribosyl)-5'-AMP <=> 1-(5-phospho-D-ribosyl)-ATP + H2O  (intracellular)
   Genes: AciPR4_3061 or MetaCyc_GHYY_3096_MONOMER

8. D-erythro-1-(Imidazol-4-yl)glycerol 3-phosphate hydro-lyase, EC 4.2.1.19
   3-(imidazol-4-yl)-2-oxopropyl phosphate(2-) + H2O <=> D-erythro-1-(imidazol-4-yl)glycerol 3-phosphate(2-)  (intracellular)
   Genes: AciPR4_3065 or MetaCyc_GHYY_3098_MONOMER

9. R04558, EC 2.4.2.-, 4.1.3.-
   H(+) + D-erythro-1-(imidazol-4-yl)glycerol 3-phosphate(2-) + 5-amino-1-(5-phospho-D-ribosyl)imidazole-4-carboxamide(2-) + L-glutamate <=> 5-[(5-phospho-1-deoxy-D-ribulos-1-ylimino)methylamino]-1-(5-phospho-D-ribosyl)imidazole-4-carboxamide + L-glutamine zwitterion  (intracellular)
   Genes: AciPR4_3067 or AciPR4_3066 or MetaCyc_GHYY_4066_MONOMER

10. N-(5'-Phospho-D-ribosylformimino)-5-amino-1- (5''-phospho-D-ribosyl)-4-imidazolecarboxamide ketol-isomerase, EC 5.3.1.16
   1-(5-phospho-D-ribosyl)-5-[(5-phospho-D-ribosylamino)methylideneamino]imidazole-4-carboxamide(4-) <=> 5-[(5-phospho-1-deoxy-D-ribulos-1-ylimino)methylamino]-1-(5-phospho-D-ribosyl)imidazole-4-carboxamide  (intracellular)
   Genes: AciPR4_3068 or MetaCyc_GHYY_3100_MONOMER or MetaCyc_GHYY_3101_MONOMER

11. 1-(5-phospho-D-ribosyl)-AMP 1,6-hydrolase, EC 3.5.4.19
   1-(5-phospho-D-ribosyl)-5-[(5-phospho-D-ribosylamino)methylideneamino]imidazole-4-carboxamide(4-) <=> 1-(5-phosphoribosyl)-5'-AMP + H2O  (intracellular)
   Genes: AciPR4_3061 or MetaCyc_GHYY_3094_MONOMER

12. R04282
   H(+) + H2O + 4-Imidazolone-5-propanoate <=> H(+) + formyl-isoglutamine  (intracellular)

13. 5-Formiminotetrahydrofolate:L-glutamate N-formiminotransferase, EC 2.1.2.5, 4.3.1.4
   L-glutamate + 5-formimidoyltetrahydrofolate(2-) <=> N-formimidoyl-L-glutamate(1-) + (6S)-5,6,7,8-tetrahydrofolate  (intracellular)
   Genes: AciPR4_1516 or MetaCyc_GHYY_1533_MONOMER

14. N-Formimino-L-glutamate formiminohydrolase, EC 3.5.3.8
   H2O + N-formimidoyl-L-glutamate(1-) <=> formamide + L-glutamate  (intracellular)
   Genes: AciPR4_1516

15. L-histidinal:NAD+ oxidoreductase, EC 1.1.1.23
   H2O + L-histidinal + NAD(+) <=> 2 H(+) + NADH(2-) + L-histidine zwitterion  (intracellular)
   Genes: AciPR4_3063 or MetaCyc_GHYY_3096_MONOMER

16. L-Histidinol:NAD+ oxidoreductase, EC 1.1.1.23
   H(+) + NADH(2-) + L-histidinal <=> L-histidinol(1+) + NAD(+)  (intracellular)
   Genes: AciPR4_3063 or MetaCyc_GHYY_3096_MONOMER

Genes: AciPR4_1516, MetaCyc_GHYY_1533_MONOMER, AciPR4_1408, MetaCyc_GHYY_1422_MONOMER, AciPR4_0468, AciPR4_3406, AciPR4_3616, AciPR4_4021, AciPR4_3062, MetaCyc_GHYY_3095_MONOMER, AciPR4_3063, MetaCyc_GHYY_3096_MONOMER, AciPR4_0470, AciPR4_3064, MetaCyc_GHYY_3097_MONOMER, AciPR4_3065, MetaCyc_GHYY_3098_MONOMER, AciPR4_3068, MetaCyc_GHYY_3100_MONOMER, MetaCyc_GHYY_3101_MONOMER, AciPR4_3061, MetaCyc_GHYY_3094_MONOMER, AciPR4_3067, AciPR4_3066, MetaCyc_GHYY_4066_MONOMER